Cardiolipin Biosynthesis CL(14:0/18:0/20:4(5Z,8Z,11Z,14Z)/20:4(5Z,8Z,11Z,14Z)) (SMP0083063, PW084081)

Organism: Caenorhabditis elegans
Category: Metabolic

Summary:
Cardiolipin (CL) is an important component of the inner mitochondrial membrane where it constitutes about 20% of the total lipid composition. It is essential for the optimal function of numerous enzymes that are involved in mitochondrial energy metabolism (Wikipedia). Cardiolipin biosynthesis occurs mainly in the mitochondria, but there also exists an alternative synthesis route for CDP-diacylglycerol that takes place in the endoplasmic reticulum. This second route may supplement this pathway. All membrane-localized enzymes are coloured dark green in the image. First, dihydroxyacetone phosphate (or glycerone phosphate) from glycolysis is used by the cytosolic enzyme glycerol-3-phosphate dehydrogenase [NAD(+)] to synthesize sn-glycerol 3-phosphate. Second, the mitochondrial outer membrane enzyme glycerol-3-phosphate acyltransferase esterifies an acyl-group to the sn-1 position of sn-glycerol 3-phosphate to form 1-acyl-sn-glycerol 3-phosphate (lysophosphatidic acid or LPA). Third, the enzyme 1-acyl-sn-glycerol-3-phosphate acyltransferase converts LPA into phosphatidic acid (PA or 1,2-diacyl-sn-glycerol 3-phosphate) by esterifying an acyl-group to the sn-2 position of the glycerol backbone. PA is then transferred to the inner mitochondrial membrane to continue cardiolipin synthesis. Fourth, magnesium-dependent phosphatidate cytidylyltransferase catalyzes the conversion of PA into CDP-diacylglycerol. Fifth, CDP-diacylglycerol--glycerol-3-phosphate 3-phosphatidyltransferase synthesizes phosphatidylglycerophosphate (PGP). Sixth, phosphatidylglycerophosphatase and protein-tyrosine phosphatase dephosphorylates PGP to form phosphatidylglycerol (PG). Last, cardiolipin synthase catalyzes the synthesis of cardiolipin by transferring a phosphatidyl group from a second CDP-diacylglycerol to PG.

Proteins:
Probable glycerol-3-phosphate dehydrogenase 2 (gpdh-2, P34517); Probable cardiolipin synthase (CMP-forming) (crls-1, O01916); Uncharacterized protein (F13D11.3, Q19388); CDP-diacylglycerol--glycerol-3-phosphate 3-phosphatidyltransferase (pgs-1, Q9BL79); Phosphatidate cytidylyltransferase (cdgs-1, P53439); Putative 1-acyl-sn-glycerol-3-phosphate acyltransferase acl-1 (acl-1, Q93841); Probable glycerol-3-phosphate acyltransferase, mitochondrial (acl-6, Q22949)

Metabolites:
CDP-DG(14:0/18:0); CDP-DG(20:4(5Z,8Z,11Z,14Z)/20:4(5Z,8Z,11Z,14Z)); CL(14:0/18:0/20:4(5Z,8Z,11Z,14Z)/20:4(5Z,8Z,11Z,14Z)); Coenzyme A; Cytidine monophosphate; Cytidine triphosphate; Dihydroxyacetone phosphate; Glycerol 3-phosphate; Hydrogen Ion; LPA(14:0/0:0); NAD; NADH; PA(14:0/18:0); PG(14:0/18:0); PGP(14:0/18:0); Phosphate; Pyrophosphate; Stearoyl-CoA; Tetradecanoyl-CoA; Water

Steps:
1. NADH + Dihydroxyacetone phosphate + Hydrogen Ion => NAD + Glycerol 3-phosphate; catalyst: Glycerol-3-phosphate dehydrogenase [NAD(+)], cytoplasmic (gpdh-2)
2. Tetradecanoyl-CoA + Glycerol 3-phosphate => Coenzyme A + LPA(14:0/0:0); catalyst: Probable glycerol-3-phosphate acyltransferase, mitochondrial (acl-6)
3. Stearoyl-CoA + LPA(14:0/0:0) => Coenzyme A + PA(14:0/18:0); catalyst: Putative 1-acyl-sn-glycerol-3-phosphate acyltransferase acl-1 (acl-1)
4. Transport: PA(14:0/18:0) [Mitochondrial Outer Membrane] => PA(14:0/18:0) [Mitochondrial Inner Membrane]
5. Cytidine triphosphate + PA(14:0/18:0) => CDP-DG(14:0/18:0) + Pyrophosphate; catalyst: Phosphatidate cytidylyltransferase (cdgs-1); EC 2.7.7.41
6. CDP-DG(14:0/18:0) + Glycerol 3-phosphate => Cytidine monophosphate + PGP(14:0/18:0); catalyst: CDP-diacylglycerol--glycerol-3-phosphate 3-phosphatidyltransferase (pgs-1); EC 2.7.8.5
7. Water + PGP(14:0/18:0) => PG(14:0/18:0) + Phosphate; catalyst: Uncharacterized protein (F13D11.3)
8. PG(14:0/18:0) + CDP-DG(20:4(5Z,8Z,11Z,14Z)/20:4(5Z,8Z,11Z,14Z)) => Cytidine monophosphate + CL(14:0/18:0/20:4(5Z,8Z,11Z,14Z)/20:4(5Z,8Z,11Z,14Z)); catalyst: Probable cardiolipin synthase (CMP-forming) (crls-1)

Linked pathways:
Glycolysis via Dihydroxyacetone phosphate